# De Novo Triacylglycerol Biosynthesis TG(20:4(5Z,8Z,11Z,14Z)/14:1(9Z)/20:4(8Z,11Z,14Z,17Z)) (PW175049)

Organism: Rattus norvegicus
Category: Metabolic
Propagated by homology from PW025668

## Reactions among these elements
1. Dihydroxyacetone phosphate + NADH => Glycerol 3-phosphate + NAD; catalysed by Glycerol-3-phosphate dehydrogenase [NAD(+)], cytoplasmic
2. Arachidonyl-CoA + Glycerol 3-phosphate => Coenzyme A + LysoPA(20:4(5Z,8Z,11Z,14Z)/0:0); catalysed by Glycerol-3-phosphate acyltransferase (Gpat2)
3. LysoPA(20:4(5Z,8Z,11Z,14Z)/0:0) + Myristoleoyl-CoA => Coenzyme A + PA(20:4(5Z,8Z,11Z,14Z)/14:1(9Z)); catalysed by 1-Acyl-sn-glycerol-3-phosphate acyltransferase
4. PA(20:4(5Z,8Z,11Z,14Z)/14:1(9Z)) + Water => DG(20:4(5Z,8Z,11Z,14Z)/14:1(9Z)/0:0) + Phosphate; catalysed by Phosphatidate phosphatase
5. DG(20:4(5Z,8Z,11Z,14Z)/14:1(9Z)/0:0) + Eicosatetraenoyl-CoA => TG(20:4(5Z,8Z,11Z,14Z)/14:1(9Z)/20:4(8Z,11Z,14Z,17Z)) + Coenzyme A; catalysed by Diacylglycerol O-acyltransferase

## Proteins
Glycerol-3-phosphate dehydrogenase [NAD(+)], cytoplasmic (Gpd1, Q5I0F4)

## Metabolites
Arachidonyl-CoA; Coenzyme A; DG(20:4(5Z,8Z,11Z,14Z)/14:1(9Z)/0:0); Dihydroxyacetone phosphate; Eicosatetraenoyl-CoA; Glycerol 3-phosphate; Hydrogen Ion; LysoPA(20:4(5Z,8Z,11Z,14Z)/0:0); Myristoleoyl-CoA; NAD; NADH; PA(20:4(5Z,8Z,11Z,14Z)/14:1(9Z)); Phosphate; TG(20:4(5Z,8Z,11Z,14Z)/14:1(9Z)/20:4(8Z,11Z,14Z,17Z)); Water

## Description
A triglyceride (TG, triacylglycerol, TAG, or triacylglyceride) is an ester derived from glycerol and three fatty acids. Triglycerides are the main constituents of body fat in humans and other animals, as well as vegetable fat. They are also present in the blood to enable the bidirectional transference of adipose fat and blood glucose from the liver, and are a major component of human skin oils. (Wikipedia) De novo biosynthesis of triglycerides is also known as the phosphatidic acid pathway, and it is mainly associated with the liver and adipose tissue. All membrane-localized enzymes are coloured dark green in the image. First, dihydroxyacetone phosphate (or glycerone phosphate) from glycolysis is used by the cytosolic enzyme glycerol-3-phosphate dehydrogenase [NAD(+)] to synthesize sn-glycerol 3-phosphate. Second, the mitochondrial outer membrane enzyme glycerol-3-phosphate acyltransferase esterifies an acyl-group to the sn-1 position of sn-glycerol 3-phosphate to form 1-acyl-sn-glycerol 3-phosphate (lysophosphatidic acid or LPA). The next three steps are localized to the endoplasmic reticulum membrane. The enzyme 1-acyl-sn-glycerol-3-phosphate acyltransferase converts LPA into phosphatidic acid (1,2-diacyl-sn-glycerol 3-phosphate) by esterifying an acyl-group to the sn-2 position of the glycerol backbone. Next, magnesium-dependent phosphatidate phosphatase catalyzes the conversion of phosphatidic acid into diacylglycerol. Last, the enzyme diacylglycerol O-acyltransferase synthesizes triacylglycerol from diacylglycerol and a fatty acyl-CoA.